iMM904 (bheavner/yeast_models): Fatty Acid Metabolism
Organism: Saccharomyces cerevisiae S288C
3 reactions and 3 genes.

reaction | equation | compartment | EC | gene rule | PMID
carnitine O aceyltransferase mitochondrial | O Acetylcarnitine + Coenzyme A <=> Acetyl CoA + L Carnitine | mitochondria | 2.3.1.7 | CAT2 | -
carnitine O acetyltransferase reverse direction peroxisomal | Acetyl CoA + L Carnitine <=> O Acetylcarnitine + Coenzyme A | peroxisome | 2.3.1.7 | CAT2 | -
carnitine O acetyltransferase | Acetyl CoA + L Carnitine <=> O Acetylcarnitine + Coenzyme A | cytosol | 2.3.1.7 | YAT1 or YAT2 | -